One subsystem of Generic genome-scale metabolic model of Homo sapiens (saracardoso/Metabolic_Models), a genome-scale metabolic model of Homo sapiens: 49 reactions and 19 genes (part 2 of 2).

33. HMR_0558
   0.0005 1-acylglycerol-3P-10,13,16,19-doco + 0.0005 1-acylglycerol-3P-10,13,16-docosa + 0.0005 1-acylglycerol-3P-10-heptade + 0.0005 1-acylglycerol-3P-11,14,17-eico + 0.0005 1-acylglycerol-3P-11,14-eicosa + 0.0005 1-acylglycerol-3P-11-docose + 0.0005 1-acylglycerol-3P-11-eico + 0.0005 1-acylglycerol-3P-12,15,18,21-tetra + 0.0005 1-acylglycerol-3P-13,16,19-doco + 0.0005 1-acylglycerol-3P-13,16-docosa + 0.0005 1-acylglycerol-3P-13-docose + 0.0005 1-acylglycerol-3P-13-eicose + 0.0005 1-acylglycerol-3P-13-octade + 0.0005 1-acylglycerol-3P-15-tetra + 0.0931 1-acylglycerol-3P-4,7,10,13,16,19-doco + 0.0055 1-acylglycerol-3P-4,7,10,13,16-docosa + 0.0286 1-acylglycerol-3P-5,8,11,14,17-eico + 0.0005 1-acylglycerol-3P-5,8,11-eico + 0.0005 1-acylglycerol-3P-5-tetrade + 0.0005 1-acylglycerol-3P-6,9,12,15,18,21-tetra + 0.0005 1-acylglycerol-3P-6,9,12,15,18-tetraco + 0.0025 1-acylglycerol-3P-6,9,12,15-octa + 0.0005 1-acylglycerol-3P-6,9-octa + 0.0329 1-acylglycerol-3P-7,10,13,16,19-docosa + 0.0043 1-acylglycerol-3P-7,10,13,16-docosa + 0.0058 1-acylglycerol-3P-7-hexade + 0.0005 1-acylglycerol-3P-7-octade + 0.0005 1-acylglycerol-3P-7-tetrade + 0.0174 1-acylglycerol-3P-8,11,14,17-eico + 0.0005 1-acylglycerol-3P-8,11-eico + 0.0005 1-acylglycerol-3P-9,12,15,18,21-tetra + 0.0005 1-acylglycerol-3P-9,12,15,18-tetraco + 0.0005 1-acylglycerol-3P-9-eicose + 0.0005 1-acylglycerol-3P-9-heptade + 0.0005 1-acylglycerol-3P-9-octade + 0.0005 1-acylglycerol-3P-9-tetrade + 0.2005 1-acylglycerol-3P-arach + 0.0131 1-acylglycerol-3P-cis-vac + 0.0089 1-acylglycerol-3P-dihomo-gamma + 0.0005 1-acylglycerol-3P-docosa + 0.0005 1-acylglycerol-3P-eico + 0.0011 1-acylglycerol-3P-gamma-lin + 0.0005 1-acylglycerol-3P-heneico + 0.0005 1-acylglycerol-3P-heptade + 0.0005 1-acylglycerol-3P-hexacosa + 0.0005 1-acylglycerol-3P-hexecose + 0.0005 1-acylglycerol-3P-laur + 0.0177 1-acylglycerol-3P-lin + 0.0035 1-acylglycerol-3P-linolen + 0.0055 1-acylglycerol-3P-myrist + 0.0005 1-acylglycerol-3P-nanode + 0.0323 1-acylglycerol-3P-ol + 0.0337 1-acylglycerol-3P-palm + 0.0005 1-acylglycerol-3P-palmn + 0.0005 1-acylglycerol-3P-pentade + 0.4731 1-acylglycerol-3P-stea + 0.0005 1-acylglycerol-3P-tetraco + 0.0005 1-acylglycerol-3P-trico + 0.0005 1-acylglycerol-3P-tridec → 1-acylglycerol-3P-LD-PS pool (liver tissue)  (cytosol)
   Evidence: PMID 16137926

34. HMR_0559
   0.0005 1-acylglycerol-3P-10,13,16,19-doco + 0.0005 1-acylglycerol-3P-10,13,16-docosa + 0.0005 1-acylglycerol-3P-10-heptade + 0.0005 1-acylglycerol-3P-11,14,17-eico + 0.0005 1-acylglycerol-3P-11,14-eicosa + 0.0005 1-acylglycerol-3P-11-docose + 0.0005 1-acylglycerol-3P-11-eico + 0.0005 1-acylglycerol-3P-12,15,18,21-tetra + 0.0005 1-acylglycerol-3P-13,16,19-doco + 0.0005 1-acylglycerol-3P-13,16-docosa + 0.0005 1-acylglycerol-3P-13-docose + 0.0005 1-acylglycerol-3P-13-eicose + 0.0005 1-acylglycerol-3P-13-octade + 0.0005 1-acylglycerol-3P-15-tetra + 0.0269 1-acylglycerol-3P-4,7,10,13,16,19-doco + 0.0124 1-acylglycerol-3P-4,7,10,13,16-docosa + 0.0043 1-acylglycerol-3P-5,8,11,14,17-eico + 0.0005 1-acylglycerol-3P-5,8,11-eico + 0.0005 1-acylglycerol-3P-5-tetrade + 0.0005 1-acylglycerol-3P-6,9,12,15,18,21-tetra + 0.0005 1-acylglycerol-3P-6,9,12,15,18-tetraco + 0.0027 1-acylglycerol-3P-6,9,12,15-octa + 0.0005 1-acylglycerol-3P-6,9-octa + 0.0101 1-acylglycerol-3P-7,10,13,16,19-docosa + 0.0031 1-acylglycerol-3P-7,10,13,16-docosa + 0.0053 1-acylglycerol-3P-7-hexade + 0.0005 1-acylglycerol-3P-7-octade + 0.0005 1-acylglycerol-3P-7-tetrade + 0.0179 1-acylglycerol-3P-8,11,14,17-eico + 0.0005 1-acylglycerol-3P-8,11-eico + 0.0005 1-acylglycerol-3P-9,12,15,18,21-tetra + 0.0005 1-acylglycerol-3P-9,12,15,18-tetraco + 0.0005 1-acylglycerol-3P-9-eicose + 0.0005 1-acylglycerol-3P-9-heptade + 0.0005 1-acylglycerol-3P-9-octade + 0.0005 1-acylglycerol-3P-9-tetrade + 0.2118 1-acylglycerol-3P-arach + 0.0266 1-acylglycerol-3P-cis-vac + 0.0228 1-acylglycerol-3P-dihomo-gamma + 0.0005 1-acylglycerol-3P-docosa + 0.0005 1-acylglycerol-3P-eico + 0.0012 1-acylglycerol-3P-gamma-lin + 0.0005 1-acylglycerol-3P-heneico + 0.0005 1-acylglycerol-3P-heptade + 0.0005 1-acylglycerol-3P-hexacosa + 0.0005 1-acylglycerol-3P-hexecose + 0.0005 1-acylglycerol-3P-laur + 0.0678 1-acylglycerol-3P-lin + 0.0019 1-acylglycerol-3P-linolen + 0.0056 1-acylglycerol-3P-myrist + 0.0005 1-acylglycerol-3P-nanode + 0.136 1-acylglycerol-3P-ol + 0.0678 1-acylglycerol-3P-palm + 0.0005 1-acylglycerol-3P-palmn + 0.0005 1-acylglycerol-3P-pentade + 0.3553 1-acylglycerol-3P-stea + 0.0005 1-acylglycerol-3P-tetraco + 0.0005 1-acylglycerol-3P-trico + 0.0005 1-acylglycerol-3P-tridec → 1-acylglycerol-3P-LD-PI pool (liver tissue)  (cytosol)
   Evidence: PMID 16137927

35. HMR_0560
   0.002 1-acylglycerol-3P-10,13,16,19-doco + 0.002 1-acylglycerol-3P-10,13,16-docosa + 0.002 1-acylglycerol-3P-10-heptade + 0.002 1-acylglycerol-3P-11,14,17-eico + 0.002 1-acylglycerol-3P-11,14-eicosa + 0.002 1-acylglycerol-3P-11-docose + 0.002 1-acylglycerol-3P-11-eico + 0.002 1-acylglycerol-3P-12,15,18,21-tetra + 0.002 1-acylglycerol-3P-13,16,19-doco + 0.002 1-acylglycerol-3P-13,16-docosa + 0.002 1-acylglycerol-3P-13-docose + 0.002 1-acylglycerol-3P-13-eicose + 0.002 1-acylglycerol-3P-13-octade + 0.002 1-acylglycerol-3P-15-tetra + 0.003 1-acylglycerol-3P-4,7,10,13,16,19-doco + 0.002 1-acylglycerol-3P-4,7,10,13,16-docosa + 0.0068 1-acylglycerol-3P-5,8,11,14,17-eico + 0.002 1-acylglycerol-3P-5,8,11-eico + 0.002 1-acylglycerol-3P-5-tetrade + 0.002 1-acylglycerol-3P-6,9,12,15,18,21-tetra + 0.002 1-acylglycerol-3P-6,9,12,15,18-tetraco + 0.002 1-acylglycerol-3P-6,9,12,15-octa + 0.002 1-acylglycerol-3P-6,9-octa + 0.002 1-acylglycerol-3P-7,10,13,16,19-docosa + 0.002 1-acylglycerol-3P-7,10,13,16-docosa + 0.0358 1-acylglycerol-3P-7-hexade + 0.002 1-acylglycerol-3P-7-octade + 0.002 1-acylglycerol-3P-7-tetrade + 0.002 1-acylglycerol-3P-8,11,14,17-eico + 0.002 1-acylglycerol-3P-8,11-eico + 0.002 1-acylglycerol-3P-9,12,15,18,21-tetra + 0.002 1-acylglycerol-3P-9,12,15,18-tetraco + 0.002 1-acylglycerol-3P-9-eicose + 0.002 1-acylglycerol-3P-9-heptade + 0.002 1-acylglycerol-3P-9-octade + 0.002 1-acylglycerol-3P-9-tetrade + 0.0136 1-acylglycerol-3P-arach + 0.0453 1-acylglycerol-3P-cis-vac + 0.002 1-acylglycerol-3P-dihomo-gamma + 0.002 1-acylglycerol-3P-docosa + 0.002 1-acylglycerol-3P-eico + 0.002 1-acylglycerol-3P-gamma-lin + 0.002 1-acylglycerol-3P-heneico + 0.002 1-acylglycerol-3P-heptade + 0.002 1-acylglycerol-3P-hexacosa + 0.002 1-acylglycerol-3P-hexecose + 0.002 1-acylglycerol-3P-laur + 0.025 1-acylglycerol-3P-lin + 0.0075 1-acylglycerol-3P-linolen + 0.011 1-acylglycerol-3P-myrist + 0.002 1-acylglycerol-3P-nanode + 0.061 1-acylglycerol-3P-ol + 0.557 1-acylglycerol-3P-palm + 0.002 1-acylglycerol-3P-palmn + 0.002 1-acylglycerol-3P-pentade + 0.138 1-acylglycerol-3P-stea + 0.002 1-acylglycerol-3P-tetraco + 0.002 1-acylglycerol-3P-trico + 0.002 1-acylglycerol-3P-tridec → 1-acylglycerol-3P-LD-SM pool (liver tissue)  (cytosol)
   Evidence: PMID 16137928

36. HMR_0561
   0.0001 1-acylglycerol-3P-10,13,16,19-doco + 0.0001 1-acylglycerol-3P-10,13,16-docosa + 0.0001 1-acylglycerol-3P-10-heptade + 0.0001 1-acylglycerol-3P-11,14,17-eico + 0.0001 1-acylglycerol-3P-11,14-eicosa + 0.0001 1-acylglycerol-3P-11-docose + 0.0001 1-acylglycerol-3P-11-eico + 0.0001 1-acylglycerol-3P-12,15,18,21-tetra + 0.0001 1-acylglycerol-3P-13,16,19-doco + 0.0001 1-acylglycerol-3P-13,16-docosa + 0.0001 1-acylglycerol-3P-13-docose + 0.0001 1-acylglycerol-3P-13-eicose + 0.0001 1-acylglycerol-3P-13-octade + 0.0001 1-acylglycerol-3P-15-tetra + 0.0081 1-acylglycerol-3P-4,7,10,13,16,19-doco + 0.0016 1-acylglycerol-3P-4,7,10,13,16-docosa + 0.0003 1-acylglycerol-3P-5,8,11,14,17-eico + 0.0001 1-acylglycerol-3P-5,8,11-eico + 0.0001 1-acylglycerol-3P-5-tetrade + 0.0001 1-acylglycerol-3P-6,9,12,15,18,21-tetra + 0.0001 1-acylglycerol-3P-6,9,12,15,18-tetraco + 0.0025 1-acylglycerol-3P-6,9,12,15-octa + 0.0001 1-acylglycerol-3P-6,9-octa + 0.0018 1-acylglycerol-3P-7,10,13,16,19-docosa + 0.0032 1-acylglycerol-3P-7,10,13,16-docosa + 0.0229 1-acylglycerol-3P-7-hexade + 0.0001 1-acylglycerol-3P-7-octade + 0.0001 1-acylglycerol-3P-7-tetrade + 0.0001 1-acylglycerol-3P-8,11,14,17-eico + 0.0001 1-acylglycerol-3P-8,11-eico + 0.0001 1-acylglycerol-3P-9,12,15,18,21-tetra + 0.0001 1-acylglycerol-3P-9,12,15,18-tetraco + 0.0001 1-acylglycerol-3P-9-eicose + 0.0001 1-acylglycerol-3P-9-heptade + 0.0001 1-acylglycerol-3P-9-octade + 0.0001 1-acylglycerol-3P-9-tetrade + 0.0521 1-acylglycerol-3P-arach + 0.0217 1-acylglycerol-3P-cis-vac + 0.0023 1-acylglycerol-3P-dihomo-gamma + 0.0001 1-acylglycerol-3P-docosa + 0.0001 1-acylglycerol-3P-eico + 0.003 1-acylglycerol-3P-gamma-lin + 0.0001 1-acylglycerol-3P-heneico + 0.0001 1-acylglycerol-3P-heptade + 0.0001 1-acylglycerol-3P-hexacosa + 0.0001 1-acylglycerol-3P-hexecose + 0.0001 1-acylglycerol-3P-laur + 0.281 1-acylglycerol-3P-lin + 0.0119 1-acylglycerol-3P-linolen + 0.0024 1-acylglycerol-3P-myrist + 0.0001 1-acylglycerol-3P-nanode + 0.4226 1-acylglycerol-3P-ol + 0.12 1-acylglycerol-3P-palm + 0.0001 1-acylglycerol-3P-palmn + 0.0001 1-acylglycerol-3P-pentade + 0.0384 1-acylglycerol-3P-stea + 0.0001 1-acylglycerol-3P-tetraco + 0.0001 1-acylglycerol-3P-trico + 0.0001 1-acylglycerol-3P-tridec → 1-acylglycerol-3P-bile-PC pool  (cytosol)
   Evidence: PMID 3111757

37. acyl-CoA pool formation and breakdown
   acyl-CoA pool ⇌ 0.0004 (10Z)-heptadecenoyl-CoA + 0.0004 (11Z)-docosenoyl-CoA + 0.0004 (11Z)-eicosenoyl-CoA + 0.0004 (11Z,14Z)-eicosadienoyl-CoA + 0.0004 (11Z,14Z,17Z)-eicosatrienoyl-CoA + 0.0004 (13Z)-docosenoyl-CoA + 0.0004 (13Z)-eicosenoyl-CoA + 0.0004 (13Z)-octadecenoyl-CoA + 0.0004 (13Z,16Z)-docosadienoyl-CoA + 0.0004 (15Z)-tetracosenoyl-CoA + 0.0038 (4Z,7Z,10Z,13Z,16Z)-docosapentaenoyl-CoA + 0.0278 (4Z,7Z,10Z,13Z,16Z,19Z)-docosahexaenoyl-CoA + 0.0004 (5Z,8Z,11Z)-eicosatrienoyl-CoA + 0.0116 (5Z,8Z,11Z,14Z,17Z)-eicosapentaenoyl-CoA + 0.0004 (6Z,9Z)-octadecadienoyl-CoA + 0.0025 (6Z,9Z,12Z,15Z)-octadecatetraenoyl-CoA + 0.0004 (6Z,9Z,12Z,15Z,18Z)-tetracosapentaenoyl-CoA + 0.0004 (6Z,9Z,12Z,15Z,18Z,21Z)-tetracosahexaenoyl-CoA + 0.0004 (7Z)-octadecenoyl-CoA + 0.0004 (7Z)-tetradecenoyl-CoA + 0.0014 (7Z,10Z,13Z,16Z)-docosatetraenoyl-CoA + 0.0059 (7Z,10Z,13Z,16Z,19Z)-docosapentaenoyl-CoA + 0.0004 (8Z,11Z)-eicosadienoyl-CoA + 0.0115 (8Z,11Z,14Z,17Z)-eicosatetraenoyl-CoA + 0.0004 (9E)-octadecenoyl-CoA + 0.0004 (9E)-tetradecenoyl-CoA + 0.0004 (9Z,12Z,15Z,18Z)-tetracosatetraenoyl-CoA + 0.0004 (9Z,12Z,15Z,18Z,21Z)-tetracosapentaenoyl-CoA + 0.0004 10,13,16,19-docosatetraenoyl-CoA + 0.0004 10,13,16-docosatrienoyl-CoA + 0.0004 12,15,18,21-tetracosatetraenoyl-CoA + 0.0004 13,16,19-docosatrienoyl-CoA + 0.0004 5-tetradecenoyl-CoA + 0.0004 7-hexadecenoyl-CoA + 0.0004 9-eicosenoyl-CoA + 0.0004 9-heptadecenoyl-CoA + 0.1083 arachidonyl-CoA + 0.025 cis-vaccenoyl-CoA + 0.0215 dihomo-gamma-linolenoyl-CoA + 0.0004 docosanoyl-CoA + 0.0004 eicosanoyl-CoA + 0.0029 gamma-linolenoyl-CoA + 0.0004 heneicosanoyl-CoA + 0.0004 heptadecanoyl-CoA + 0.0004 hexacosanoyl-CoA + 0.0004 hexacosenoyl-CoA + 0.0004 lauroyl-CoA + 0.0084 linolenoyl-CoA + 0.1915 linoleoyl-CoA + 0.0133 myristoyl-CoA + 0.0004 nonadecanoyl-CoA + 0.1545 oleoyl-CoA + 0.0219 palmitoleoyl-CoA + 0.222 palmitoyl-CoA + 0.0004 pentadecanoyl-CoA + 0.1498 stearoyl-CoA + 0.0004 tetracosanoyl-CoA + 0.0004 tricosanoyl-CoA + 0.0004 tridecanoyl-CoA  (cytosol)

38. HMR_0545
   0.0001 (10Z)-heptadecenoyl-CoA + 0.0001 (11Z)-docosenoyl-CoA + 0.0001 (11Z)-eicosenoyl-CoA + 0.0001 (11Z,14Z)-eicosadienoyl-CoA + 0.0001 (11Z,14Z,17Z)-eicosatrienoyl-CoA + 0.0001 (13Z)-docosenoyl-CoA + 0.0001 (13Z)-eicosenoyl-CoA + 0.0001 (13Z)-octadecenoyl-CoA + 0.0001 (13Z,16Z)-docosadienoyl-CoA + 0.0001 (15Z)-tetracosenoyl-CoA + 0.0008 (4Z,7Z,10Z,13Z,16Z)-docosapentaenoyl-CoA + 0.0268 (4Z,7Z,10Z,13Z,16Z,19Z)-docosahexaenoyl-CoA + 0.0001 (5Z,8Z,11Z)-eicosatrienoyl-CoA + 0.0068 (5Z,8Z,11Z,14Z,17Z)-eicosapentaenoyl-CoA + 0.0001 (6Z,9Z)-octadecadienoyl-CoA + 0.0024 (6Z,9Z,12Z,15Z)-octadecatetraenoyl-CoA + 0.0001 (6Z,9Z,12Z,15Z,18Z)-tetracosapentaenoyl-CoA + 0.0001 (6Z,9Z,12Z,15Z,18Z,21Z)-tetracosahexaenoyl-CoA + 0.0001 (7Z)-octadecenoyl-CoA + 0.0001 (7Z)-tetradecenoyl-CoA + 0.0008 (7Z,10Z,13Z,16Z)-docosatetraenoyl-CoA + 0.0053 (7Z,10Z,13Z,16Z,19Z)-docosapentaenoyl-CoA + 0.0001 (8Z,11Z)-eicosadienoyl-CoA + 0.0001 (8Z,11Z,14Z,17Z)-eicosatetraenoyl-CoA + 0.0001 (9E)-octadecenoyl-CoA + 0.0001 (9E)-tetradecenoyl-CoA + 0.0001 (9Z,12Z,15Z,18Z)-tetracosatetraenoyl-CoA + 0.0001 (9Z,12Z,15Z,18Z,21Z)-tetracosapentaenoyl-CoA + 0.0001 10,13,16,19-docosatetraenoyl-CoA + 0.0001 10,13,16-docosatrienoyl-CoA + 0.0001 12,15,18,21-tetracosatetraenoyl-CoA + 0.0001 13,16,19-docosatrienoyl-CoA + 0.0001 5-tetradecenoyl-CoA + 0.0288 7-hexadecenoyl-CoA + 0.0001 9-eicosenoyl-CoA + 0.0001 9-heptadecenoyl-CoA + 0.0544 arachidonyl-CoA + 0.0241 cis-vaccenoyl-CoA + 0.0091 dihomo-gamma-linolenoyl-CoA + 0.0001 docosanoyl-CoA + 0.0001 eicosanoyl-CoA + 0.0048 gamma-linolenoyl-CoA + 0.0001 heneicosanoyl-CoA + 0.0001 heptadecanoyl-CoA + 0.0001 hexacosanoyl-CoA + 0.0001 hexacosenoyl-CoA + 0.0001 lauroyl-CoA + 0.0031 linolenoyl-CoA + 0.16 linoleoyl-CoA + 0.0174 myristoyl-CoA + 0.0001 nonadecanoyl-CoA + 0.2632 oleoyl-CoA + 0.0001 palmitoleoyl-CoA + 0.27 palmitoyl-CoA + 0.0001 pentadecanoyl-CoA + 0.118 stearoyl-CoA + 0.0001 tetracosanoyl-CoA + 0.0001 tricosanoyl-CoA + 0.0001 tridecanoyl-CoA → acyl-CoA-CL pool (liver tissue)  (cytosol)
   Evidence: PMID 1550861

39. HMR_0546
   0.0001 (10Z)-heptadecenoyl-CoA + 0.0001 (11Z)-docosenoyl-CoA + 0.0001 (11Z)-eicosenoyl-CoA + 0.0001 (11Z,14Z)-eicosadienoyl-CoA + 0.0001 (11Z,14Z,17Z)-eicosatrienoyl-CoA + 0.0001 (13Z)-docosenoyl-CoA + 0.0001 (13Z)-eicosenoyl-CoA + 0.0001 (13Z)-octadecenoyl-CoA + 0.0001 (13Z,16Z)-docosadienoyl-CoA + 0.0001 (15Z)-tetracosenoyl-CoA + 0.0016 (4Z,7Z,10Z,13Z,16Z)-docosapentaenoyl-CoA + 0.0081 (4Z,7Z,10Z,13Z,16Z,19Z)-docosahexaenoyl-CoA + 0.0001 (5Z,8Z,11Z)-eicosatrienoyl-CoA + 0.0003 (5Z,8Z,11Z,14Z,17Z)-eicosapentaenoyl-CoA + 0.0001 (6Z,9Z)-octadecadienoyl-CoA + 0.0025 (6Z,9Z,12Z,15Z)-octadecatetraenoyl-CoA + 0.0001 (6Z,9Z,12Z,15Z,18Z)-tetracosapentaenoyl-CoA + 0.0001 (6Z,9Z,12Z,15Z,18Z,21Z)-tetracosahexaenoyl-CoA + 0.0001 (7Z)-octadecenoyl-CoA + 0.0001 (7Z)-tetradecenoyl-CoA + 0.0032 (7Z,10Z,13Z,16Z)-docosatetraenoyl-CoA + 0.0018 (7Z,10Z,13Z,16Z,19Z)-docosapentaenoyl-CoA + 0.0001 (8Z,11Z)-eicosadienoyl-CoA + 0.0001 (8Z,11Z,14Z,17Z)-eicosatetraenoyl-CoA + 0.0001 (9E)-octadecenoyl-CoA + 0.0001 (9E)-tetradecenoyl-CoA + 0.0001 (9Z,12Z,15Z,18Z)-tetracosatetraenoyl-CoA + 0.0001 (9Z,12Z,15Z,18Z,21Z)-tetracosapentaenoyl-CoA + 0.0001 10,13,16,19-docosatetraenoyl-CoA + 0.0001 10,13,16-docosatrienoyl-CoA + 0.0001 12,15,18,21-tetracosatetraenoyl-CoA + 0.0001 13,16,19-docosatrienoyl-CoA + 0.0001 5-tetradecenoyl-CoA + 0.0229 7-hexadecenoyl-CoA + 0.0001 9-eicosenoyl-CoA + 0.0001 9-heptadecenoyl-CoA + 0.0521 arachidonyl-CoA + 0.0217 cis-vaccenoyl-CoA + 0.0023 dihomo-gamma-linolenoyl-CoA + 0.0001 docosanoyl-CoA + 0.0001 eicosanoyl-CoA + 0.003 gamma-linolenoyl-CoA + 0.0001 heneicosanoyl-CoA + 0.0001 heptadecanoyl-CoA + 0.0001 hexacosanoyl-CoA + 0.0001 hexacosenoyl-CoA + 0.0001 lauroyl-CoA + 0.0119 linolenoyl-CoA + 0.281 linoleoyl-CoA + 0.0024 myristoyl-CoA + 0.0001 nonadecanoyl-CoA + 0.4226 oleoyl-CoA + 0.0001 palmitoleoyl-CoA + 0.12 palmitoyl-CoA + 0.0001 pentadecanoyl-CoA + 0.0384 stearoyl-CoA + 0.0001 tetracosanoyl-CoA + 0.0001 tricosanoyl-CoA + 0.0001 tridecanoyl-CoA → acyl-CoA-LD-TG2 pool (liver tissue)  (cytosol)
   Evidence: PMID 16137923

40. HMR_0547
   0.0001 (10Z)-heptadecenoyl-CoA + 0.0001 (11Z)-docosenoyl-CoA + 0.0001 (11Z)-eicosenoyl-CoA + 0.0001 (11Z,14Z)-eicosadienoyl-CoA + 0.0001 (11Z,14Z,17Z)-eicosatrienoyl-CoA + 0.0001 (13Z)-docosenoyl-CoA + 0.0001 (13Z)-eicosenoyl-CoA + 0.0001 (13Z)-octadecenoyl-CoA + 0.0001 (13Z,16Z)-docosadienoyl-CoA + 0.0001 (15Z)-tetracosenoyl-CoA + 0.0011 (4Z,7Z,10Z,13Z,16Z)-docosapentaenoyl-CoA + 0.0221 (4Z,7Z,10Z,13Z,16Z,19Z)-docosahexaenoyl-CoA + 0.0001 (5Z,8Z,11Z)-eicosatrienoyl-CoA + 0.0035 (5Z,8Z,11Z,14Z,17Z)-eicosapentaenoyl-CoA + 0.0001 (6Z,9Z)-octadecadienoyl-CoA + 0.0026 (6Z,9Z,12Z,15Z)-octadecatetraenoyl-CoA + 0.0001 (6Z,9Z,12Z,15Z,18Z)-tetracosapentaenoyl-CoA + 0.0001 (6Z,9Z,12Z,15Z,18Z,21Z)-tetracosahexaenoyl-CoA + 0.0001 (7Z)-octadecenoyl-CoA + 0.0001 (7Z)-tetradecenoyl-CoA + 0.0022 (7Z,10Z,13Z,16Z)-docosatetraenoyl-CoA + 0.0038 (7Z,10Z,13Z,16Z,19Z)-docosapentaenoyl-CoA + 0.0001 (8Z,11Z)-eicosadienoyl-CoA + 0.0001 (8Z,11Z,14Z,17Z)-eicosatetraenoyl-CoA + 0.0001 (9E)-octadecenoyl-CoA + 0.0001 (9E)-tetradecenoyl-CoA + 0.0001 (9Z,12Z,15Z,18Z)-tetracosatetraenoyl-CoA + 0.0001 (9Z,12Z,15Z,18Z,21Z)-tetracosapentaenoyl-CoA + 0.0001 10,13,16,19-docosatetraenoyl-CoA + 0.0001 10,13,16-docosatrienoyl-CoA + 0.0001 12,15,18,21-tetracosatetraenoyl-CoA + 0.0001 13,16,19-docosatrienoyl-CoA + 0.0001 5-tetradecenoyl-CoA + 0.014 7-hexadecenoyl-CoA + 0.0001 9-eicosenoyl-CoA + 0.0001 9-heptadecenoyl-CoA + 0.0264 arachidonyl-CoA + 0.0194 cis-vaccenoyl-CoA + 0.0141 dihomo-gamma-linolenoyl-CoA + 0.0001 docosanoyl-CoA + 0.0001 eicosanoyl-CoA + 0.0081 gamma-linolenoyl-CoA + 0.0001 heneicosanoyl-CoA + 0.0001 heptadecanoyl-CoA + 0.0001 hexacosanoyl-CoA + 0.0001 hexacosenoyl-CoA + 0.0001 lauroyl-CoA + 0.0023 linolenoyl-CoA + 0.278 linoleoyl-CoA + 0.003 myristoyl-CoA + 0.0001 nonadecanoyl-CoA + 0.4519 oleoyl-CoA + 0.0001 palmitoleoyl-CoA + 0.0849 palmitoyl-CoA + 0.0001 pentadecanoyl-CoA + 0.0584 stearoyl-CoA + 0.0001 tetracosanoyl-CoA + 0.0001 tricosanoyl-CoA + 0.0001 tridecanoyl-CoA → acyl-CoA-LD-TG3 pool (liver tissue)  (cytosol)
   Evidence: PMID 16137924

41. HMR_0548
   0.0005 (10Z)-heptadecenoyl-CoA + 0.0005 (11Z)-docosenoyl-CoA + 0.0005 (11Z)-eicosenoyl-CoA + 0.0005 (11Z,14Z)-eicosadienoyl-CoA + 0.0005 (11Z,14Z,17Z)-eicosatrienoyl-CoA + 0.0005 (13Z)-docosenoyl-CoA + 0.0005 (13Z)-eicosenoyl-CoA + 0.0005 (13Z)-octadecenoyl-CoA + 0.0005 (13Z,16Z)-docosadienoyl-CoA + 0.0005 (15Z)-tetracosenoyl-CoA + 0.0039 (4Z,7Z,10Z,13Z,16Z)-docosapentaenoyl-CoA + 0.0252 (4Z,7Z,10Z,13Z,16Z,19Z)-docosahexaenoyl-CoA + 0.0005 (5Z,8Z,11Z)-eicosatrienoyl-CoA + 0.0109 (5Z,8Z,11Z,14Z,17Z)-eicosapentaenoyl-CoA + 0.0005 (6Z,9Z)-octadecadienoyl-CoA + 0.0026 (6Z,9Z,12Z,15Z)-octadecatetraenoyl-CoA + 0.0005 (6Z,9Z,12Z,15Z,18Z)-tetracosapentaenoyl-CoA + 0.0005 (6Z,9Z,12Z,15Z,18Z,21Z)-tetracosahexaenoyl-CoA + 0.0005 (7Z)-octadecenoyl-CoA + 0.0005 (7Z)-tetradecenoyl-CoA + 0.0011 (7Z,10Z,13Z,16Z)-docosatetraenoyl-CoA + 0.0056 (7Z,10Z,13Z,16Z,19Z)-docosapentaenoyl-CoA + 0.0005 (8Z,11Z)-eicosadienoyl-CoA + 0.0178 (8Z,11Z,14Z,17Z)-eicosatetraenoyl-CoA + 0.0005 (9E)-octadecenoyl-CoA + 0.0005 (9E)-tetradecenoyl-CoA + 0.0005 (9Z,12Z,15Z,18Z)-tetracosatetraenoyl-CoA + 0.0005 (9Z,12Z,15Z,18Z,21Z)-tetracosapentaenoyl-CoA + 0.0005 10,13,16,19-docosatetraenoyl-CoA + 0.0005 10,13,16-docosatrienoyl-CoA + 0.0005 12,15,18,21-tetracosatetraenoyl-CoA + 0.0005 13,16,19-docosatrienoyl-CoA + 0.0005 5-tetradecenoyl-CoA + 0.0105 7-hexadecenoyl-CoA + 0.0005 9-eicosenoyl-CoA + 0.0005 9-heptadecenoyl-CoA + 0.0709 arachidonyl-CoA + 0.0271 cis-vaccenoyl-CoA + 0.0228 dihomo-gamma-linolenoyl-CoA + 0.0005 docosanoyl-CoA + 0.0005 eicosanoyl-CoA + 0.0036 gamma-linolenoyl-CoA + 0.0005 heneicosanoyl-CoA + 0.0005 heptadecanoyl-CoA + 0.0005 hexacosanoyl-CoA + 0.0005 hexacosenoyl-CoA + 0.0005 lauroyl-CoA + 0.0047 linolenoyl-CoA + 0.2479 linoleoyl-CoA + 0.0054 myristoyl-CoA + 0.0005 nonadecanoyl-CoA + 0.1143 oleoyl-CoA + 0.0005 palmitoleoyl-CoA + 0.2781 palmitoyl-CoA + 0.0005 pentadecanoyl-CoA + 0.1271 stearoyl-CoA + 0.0005 tetracosanoyl-CoA + 0.0005 tricosanoyl-CoA + 0.0005 tridecanoyl-CoA → acyl-CoA-LD-PC pool (liver tissue)  (cytosol)
   Evidence: PMID 16137925

42. HMR_0549
   0.0005 (10Z)-heptadecenoyl-CoA + 0.0005 (11Z)-docosenoyl-CoA + 0.0005 (11Z)-eicosenoyl-CoA + 0.0005 (11Z,14Z)-eicosadienoyl-CoA + 0.0005 (11Z,14Z,17Z)-eicosatrienoyl-CoA + 0.0005 (13Z)-docosenoyl-CoA + 0.0005 (13Z)-eicosenoyl-CoA + 0.0005 (13Z)-octadecenoyl-CoA + 0.0005 (13Z,16Z)-docosadienoyl-CoA + 0.0005 (15Z)-tetracosenoyl-CoA + 0.0052 (4Z,7Z,10Z,13Z,16Z)-docosapentaenoyl-CoA + 0.0459 (4Z,7Z,10Z,13Z,16Z,19Z)-docosahexaenoyl-CoA + 0.0005 (5Z,8Z,11Z)-eicosatrienoyl-CoA + 0.0221 (5Z,8Z,11Z,14Z,17Z)-eicosapentaenoyl-CoA + 0.0005 (6Z,9Z)-octadecadienoyl-CoA + 0.0025 (6Z,9Z,12Z,15Z)-octadecatetraenoyl-CoA + 0.0005 (6Z,9Z,12Z,15Z,18Z)-tetracosapentaenoyl-CoA + 0.0005 (6Z,9Z,12Z,15Z,18Z,21Z)-tetracosahexaenoyl-CoA + 0.0005 (7Z)-octadecenoyl-CoA + 0.0005 (7Z)-tetradecenoyl-CoA + 0.0007 (7Z,10Z,13Z,16Z)-docosatetraenoyl-CoA + 0.0067 (7Z,10Z,13Z,16Z,19Z)-docosapentaenoyl-CoA + 0.0005 (8Z,11Z)-eicosadienoyl-CoA + 0.0163 (8Z,11Z,14Z,17Z)-eicosatetraenoyl-CoA + 0.0005 (9E)-octadecenoyl-CoA + 0.0005 (9E)-tetradecenoyl-CoA + 0.0005 (9Z,12Z,15Z,18Z)-tetracosatetraenoyl-CoA + 0.0005 (9Z,12Z,15Z,18Z,21Z)-tetracosapentaenoyl-CoA + 0.0005 10,13,16,19-docosatetraenoyl-CoA + 0.0005 10,13,16-docosatrienoyl-CoA + 0.0005 12,15,18,21-tetracosatetraenoyl-CoA + 0.0005 13,16,19-docosatrienoyl-CoA + 0.0005 5-tetradecenoyl-CoA + 0.0327 7-hexadecenoyl-CoA + 0.0005 9-eicosenoyl-CoA + 0.0005 9-heptadecenoyl-CoA + 0.2125 arachidonyl-CoA + 0.0285 cis-vaccenoyl-CoA + 0.0411 dihomo-gamma-linolenoyl-CoA + 0.0005 docosanoyl-CoA + 0.0005 eicosanoyl-CoA + 0.0011 gamma-linolenoyl-CoA + 0.0005 heneicosanoyl-CoA + 0.0005 heptadecanoyl-CoA + 0.0005 hexacosanoyl-CoA + 0.0005 hexacosenoyl-CoA + 0.0005 lauroyl-CoA + 0.0166 linolenoyl-CoA + 0.1312 linoleoyl-CoA + 0.0319 myristoyl-CoA + 0.0005 nonadecanoyl-CoA + 0.0619 oleoyl-CoA + 0.0005 palmitoleoyl-CoA + 0.1243 palmitoyl-CoA + 0.0005 pentadecanoyl-CoA + 0.1983 stearoyl-CoA + 0.0005 tetracosanoyl-CoA + 0.0005 tricosanoyl-CoA + 0.0005 tridecanoyl-CoA → acyl-CoA-LD-PE pool (liver tissue)  (cytosol)
   Evidence: PMID 16137926

43. HMR_0550
   0.0005 (10Z)-heptadecenoyl-CoA + 0.0005 (11Z)-docosenoyl-CoA + 0.0005 (11Z)-eicosenoyl-CoA + 0.0005 (11Z,14Z)-eicosadienoyl-CoA + 0.0005 (11Z,14Z,17Z)-eicosatrienoyl-CoA + 0.0005 (13Z)-docosenoyl-CoA + 0.0005 (13Z)-eicosenoyl-CoA + 0.0005 (13Z)-octadecenoyl-CoA + 0.0005 (13Z,16Z)-docosadienoyl-CoA + 0.0005 (15Z)-tetracosenoyl-CoA + 0.0055 (4Z,7Z,10Z,13Z,16Z)-docosapentaenoyl-CoA + 0.0931 (4Z,7Z,10Z,13Z,16Z,19Z)-docosahexaenoyl-CoA + 0.0005 (5Z,8Z,11Z)-eicosatrienoyl-CoA + 0.0286 (5Z,8Z,11Z,14Z,17Z)-eicosapentaenoyl-CoA + 0.0005 (6Z,9Z)-octadecadienoyl-CoA + 0.0025 (6Z,9Z,12Z,15Z)-octadecatetraenoyl-CoA + 0.0005 (6Z,9Z,12Z,15Z,18Z)-tetracosapentaenoyl-CoA + 0.0005 (6Z,9Z,12Z,15Z,18Z,21Z)-tetracosahexaenoyl-CoA + 0.0005 (7Z)-octadecenoyl-CoA + 0.0005 (7Z)-tetradecenoyl-CoA + 0.0043 (7Z,10Z,13Z,16Z)-docosatetraenoyl-CoA + 0.0329 (7Z,10Z,13Z,16Z,19Z)-docosapentaenoyl-CoA + 0.0005 (8Z,11Z)-eicosadienoyl-CoA + 0.0174 (8Z,11Z,14Z,17Z)-eicosatetraenoyl-CoA + 0.0005 (9E)-octadecenoyl-CoA + 0.0005 (9E)-tetradecenoyl-CoA + 0.0005 (9Z,12Z,15Z,18Z)-tetracosatetraenoyl-CoA + 0.0005 (9Z,12Z,15Z,18Z,21Z)-tetracosapentaenoyl-CoA + 0.0005 10,13,16,19-docosatetraenoyl-CoA + 0.0005 10,13,16-docosatrienoyl-CoA + 0.0005 12,15,18,21-tetracosatetraenoyl-CoA + 0.0005 13,16,19-docosatrienoyl-CoA + 0.0005 5-tetradecenoyl-CoA + 0.0058 7-hexadecenoyl-CoA + 0.0005 9-eicosenoyl-CoA + 0.0005 9-heptadecenoyl-CoA + 0.2005 arachidonyl-CoA + 0.0131 cis-vaccenoyl-CoA + 0.0089 dihomo-gamma-linolenoyl-CoA + 0.0005 docosanoyl-CoA + 0.0005 eicosanoyl-CoA + 0.0011 gamma-linolenoyl-CoA + 0.0005 heneicosanoyl-CoA + 0.0005 heptadecanoyl-CoA + 0.0005 hexacosanoyl-CoA + 0.0005 hexacosenoyl-CoA + 0.0005 lauroyl-CoA + 0.0035 linolenoyl-CoA + 0.0177 linoleoyl-CoA + 0.0055 myristoyl-CoA + 0.0005 nonadecanoyl-CoA + 0.0323 oleoyl-CoA + 0.0005 palmitoleoyl-CoA + 0.0337 palmitoyl-CoA + 0.0005 pentadecanoyl-CoA + 0.4731 stearoyl-CoA + 0.0005 tetracosanoyl-CoA + 0.0005 tricosanoyl-CoA + 0.0005 tridecanoyl-CoA → acyl-CoA-LD-PS pool (liver tissue)  (cytosol)
   Evidence: PMID 16137927

44. HMR_0551
   0.0005 (10Z)-heptadecenoyl-CoA + 0.0005 (11Z)-docosenoyl-CoA + 0.0005 (11Z)-eicosenoyl-CoA + 0.0005 (11Z,14Z)-eicosadienoyl-CoA + 0.0005 (11Z,14Z,17Z)-eicosatrienoyl-CoA + 0.0005 (13Z)-docosenoyl-CoA + 0.0005 (13Z)-eicosenoyl-CoA + 0.0005 (13Z)-octadecenoyl-CoA + 0.0005 (13Z,16Z)-docosadienoyl-CoA + 0.0005 (15Z)-tetracosenoyl-CoA + 0.0124 (4Z,7Z,10Z,13Z,16Z)-docosapentaenoyl-CoA + 0.0269 (4Z,7Z,10Z,13Z,16Z,19Z)-docosahexaenoyl-CoA + 0.0005 (5Z,8Z,11Z)-eicosatrienoyl-CoA + 0.0043 (5Z,8Z,11Z,14Z,17Z)-eicosapentaenoyl-CoA + 0.0005 (6Z,9Z)-octadecadienoyl-CoA + 0.0027 (6Z,9Z,12Z,15Z)-octadecatetraenoyl-CoA + 0.0005 (6Z,9Z,12Z,15Z,18Z)-tetracosapentaenoyl-CoA + 0.0005 (6Z,9Z,12Z,15Z,18Z,21Z)-tetracosahexaenoyl-CoA + 0.0005 (7Z)-octadecenoyl-CoA + 0.0005 (7Z)-tetradecenoyl-CoA + 0.0031 (7Z,10Z,13Z,16Z)-docosatetraenoyl-CoA + 0.0101 (7Z,10Z,13Z,16Z,19Z)-docosapentaenoyl-CoA + 0.0005 (8Z,11Z)-eicosadienoyl-CoA + 0.0179 (8Z,11Z,14Z,17Z)-eicosatetraenoyl-CoA + 0.0005 (9E)-octadecenoyl-CoA + 0.0005 (9E)-tetradecenoyl-CoA + 0.0005 (9Z,12Z,15Z,18Z)-tetracosatetraenoyl-CoA + 0.0005 (9Z,12Z,15Z,18Z,21Z)-tetracosapentaenoyl-CoA + 0.0005 10,13,16,19-docosatetraenoyl-CoA + 0.0005 10,13,16-docosatrienoyl-CoA + 0.0005 12,15,18,21-tetracosatetraenoyl-CoA + 0.0005 13,16,19-docosatrienoyl-CoA + 0.0005 5-tetradecenoyl-CoA + 0.0053 7-hexadecenoyl-CoA + 0.0005 9-eicosenoyl-CoA + 0.0005 9-heptadecenoyl-CoA + 0.2118 arachidonyl-CoA + 0.0266 cis-vaccenoyl-CoA + 0.0228 dihomo-gamma-linolenoyl-CoA + 0.0005 docosanoyl-CoA + 0.0005 eicosanoyl-CoA + 0.0012 gamma-linolenoyl-CoA + 0.0005 heneicosanoyl-CoA + 0.0005 heptadecanoyl-CoA + 0.0005 hexacosanoyl-CoA + 0.0005 hexacosenoyl-CoA + 0.0005 lauroyl-CoA + 0.0019 linolenoyl-CoA + 0.0678 linoleoyl-CoA + 0.0056 myristoyl-CoA + 0.0005 nonadecanoyl-CoA + 0.136 oleoyl-CoA + 0.0005 palmitoleoyl-CoA + 0.0678 palmitoyl-CoA + 0.0005 pentadecanoyl-CoA + 0.3553 stearoyl-CoA + 0.0005 tetracosanoyl-CoA + 0.0005 tricosanoyl-CoA + 0.0005 tridecanoyl-CoA → acyl-CoA-LD-PI pool (liver tissue)  (cytosol)
   Evidence: PMID 16137928

45. HMR_0552
   0.002 (10Z)-heptadecenoyl-CoA + 0.002 (11Z)-docosenoyl-CoA + 0.002 (11Z)-eicosenoyl-CoA + 0.002 (11Z,14Z)-eicosadienoyl-CoA + 0.002 (11Z,14Z,17Z)-eicosatrienoyl-CoA + 0.002 (13Z)-docosenoyl-CoA + 0.002 (13Z)-eicosenoyl-CoA + 0.002 (13Z)-octadecenoyl-CoA + 0.002 (13Z,16Z)-docosadienoyl-CoA + 0.002 (15Z)-tetracosenoyl-CoA + 0.002 (4Z,7Z,10Z,13Z,16Z)-docosapentaenoyl-CoA + 0.003 (4Z,7Z,10Z,13Z,16Z,19Z)-docosahexaenoyl-CoA + 0.002 (5Z,8Z,11Z)-eicosatrienoyl-CoA + 0.0068 (5Z,8Z,11Z,14Z,17Z)-eicosapentaenoyl-CoA + 0.002 (6Z,9Z)-octadecadienoyl-CoA + 0.002 (6Z,9Z,12Z,15Z)-octadecatetraenoyl-CoA + 0.002 (6Z,9Z,12Z,15Z,18Z)-tetracosapentaenoyl-CoA + 0.002 (6Z,9Z,12Z,15Z,18Z,21Z)-tetracosahexaenoyl-CoA + 0.002 (7Z)-octadecenoyl-CoA + 0.002 (7Z)-tetradecenoyl-CoA + 0.002 (7Z,10Z,13Z,16Z)-docosatetraenoyl-CoA + 0.002 (7Z,10Z,13Z,16Z,19Z)-docosapentaenoyl-CoA + 0.002 (8Z,11Z)-eicosadienoyl-CoA + 0.002 (8Z,11Z,14Z,17Z)-eicosatetraenoyl-CoA + 0.002 (9E)-octadecenoyl-CoA + 0.002 (9E)-tetradecenoyl-CoA + 0.002 (9Z,12Z,15Z,18Z)-tetracosatetraenoyl-CoA + 0.002 (9Z,12Z,15Z,18Z,21Z)-tetracosapentaenoyl-CoA + 0.002 10,13,16,19-docosatetraenoyl-CoA + 0.002 10,13,16-docosatrienoyl-CoA + 0.002 12,15,18,21-tetracosatetraenoyl-CoA + 0.002 13,16,19-docosatrienoyl-CoA + 0.002 5-tetradecenoyl-CoA + 0.0358 7-hexadecenoyl-CoA + 0.002 9-eicosenoyl-CoA + 0.002 9-heptadecenoyl-CoA + 0.0136 arachidonyl-CoA + 0.0453 cis-vaccenoyl-CoA + 0.002 dihomo-gamma-linolenoyl-CoA + 0.002 docosanoyl-CoA + 0.002 eicosanoyl-CoA + 0.002 gamma-linolenoyl-CoA + 0.002 heneicosanoyl-CoA + 0.002 heptadecanoyl-CoA + 0.002 hexacosanoyl-CoA + 0.002 hexacosenoyl-CoA + 0.002 lauroyl-CoA + 0.0075 linolenoyl-CoA + 0.025 linoleoyl-CoA + 0.011 myristoyl-CoA + 0.002 nonadecanoyl-CoA + 0.061 oleoyl-CoA + 0.002 palmitoleoyl-CoA + 0.557 palmitoyl-CoA + 0.002 pentadecanoyl-CoA + 0.138 stearoyl-CoA + 0.002 tetracosanoyl-CoA + 0.002 tricosanoyl-CoA + 0.002 tridecanoyl-CoA → acyl-CoA-LD-SM pool (liver tissue)  (cytosol)
   Evidence: PMID 16137929

46. HMR_0553
   0.0001 (10Z)-heptadecenoyl-CoA + 0.0001 (11Z)-docosenoyl-CoA + 0.0001 (11Z)-eicosenoyl-CoA + 0.0001 (11Z,14Z)-eicosadienoyl-CoA + 0.0001 (11Z,14Z,17Z)-eicosatrienoyl-CoA + 0.0001 (13Z)-docosenoyl-CoA + 0.0001 (13Z)-eicosenoyl-CoA + 0.0001 (13Z)-octadecenoyl-CoA + 0.0001 (13Z,16Z)-docosadienoyl-CoA + 0.0001 (15Z)-tetracosenoyl-CoA + 0.0016 (4Z,7Z,10Z,13Z,16Z)-docosapentaenoyl-CoA + 0.0081 (4Z,7Z,10Z,13Z,16Z,19Z)-docosahexaenoyl-CoA + 0.0001 (5Z,8Z,11Z)-eicosatrienoyl-CoA + 0.0003 (5Z,8Z,11Z,14Z,17Z)-eicosapentaenoyl-CoA + 0.0001 (6Z,9Z)-octadecadienoyl-CoA + 0.0025 (6Z,9Z,12Z,15Z)-octadecatetraenoyl-CoA + 0.0001 (6Z,9Z,12Z,15Z,18Z)-tetracosapentaenoyl-CoA + 0.0001 (6Z,9Z,12Z,15Z,18Z,21Z)-tetracosahexaenoyl-CoA + 0.0001 (7Z)-octadecenoyl-CoA + 0.0001 (7Z)-tetradecenoyl-CoA + 0.0032 (7Z,10Z,13Z,16Z)-docosatetraenoyl-CoA + 0.0018 (7Z,10Z,13Z,16Z,19Z)-docosapentaenoyl-CoA + 0.0001 (8Z,11Z)-eicosadienoyl-CoA + 0.0001 (8Z,11Z,14Z,17Z)-eicosatetraenoyl-CoA + 0.0001 (9E)-octadecenoyl-CoA + 0.0001 (9E)-tetradecenoyl-CoA + 0.0001 (9Z,12Z,15Z,18Z)-tetracosatetraenoyl-CoA + 0.0001 (9Z,12Z,15Z,18Z,21Z)-tetracosapentaenoyl-CoA + 0.0001 10,13,16,19-docosatetraenoyl-CoA + 0.0001 10,13,16-docosatrienoyl-CoA + 0.0001 12,15,18,21-tetracosatetraenoyl-CoA + 0.0001 13,16,19-docosatrienoyl-CoA + 0.0001 5-tetradecenoyl-CoA + 0.0229 7-hexadecenoyl-CoA + 0.0001 9-eicosenoyl-CoA + 0.0001 9-heptadecenoyl-CoA + 0.0521 arachidonyl-CoA + 0.0217 cis-vaccenoyl-CoA + 0.0023 dihomo-gamma-linolenoyl-CoA + 0.0001 docosanoyl-CoA + 0.0001 eicosanoyl-CoA + 0.003 gamma-linolenoyl-CoA + 0.0001 heneicosanoyl-CoA + 0.0001 heptadecanoyl-CoA + 0.0001 hexacosanoyl-CoA + 0.0001 hexacosenoyl-CoA + 0.0001 lauroyl-CoA + 0.0119 linolenoyl-CoA + 0.281 linoleoyl-CoA + 0.0024 myristoyl-CoA + 0.0001 nonadecanoyl-CoA + 0.4226 oleoyl-CoA + 0.0001 palmitoleoyl-CoA + 0.12 palmitoyl-CoA + 0.0001 pentadecanoyl-CoA + 0.0384 stearoyl-CoA + 0.0001 tetracosanoyl-CoA + 0.0001 tricosanoyl-CoA + 0.0001 tridecanoyl-CoA → acyl-CoA-bile-PC pool  (cytosol)
   Evidence: PMID 3111757

47. cholesterol-ester pool formation and breakdown
   cholesterol-ester pool ⇌ 0.0004 cholesterol-ester-10,13,16,19-docosa + 0.0004 cholesterol-ester-10,13,16-docosa + 0.0004 cholesterol-ester-10-hepta + 0.0004 cholesterol-ester-11,14,17-eico + 0.0004 cholesterol-ester-11,14-eicosa + 0.0004 cholesterol-ester-11-docose + 0.0004 cholesterol-ester-11-eico + 0.0004 cholesterol-ester-12,15,18,21-tetracosa + 0.0004 cholesterol-ester-13,16,19-doco + 0.0004 cholesterol-ester-13,16-docosa + 0.0004 cholesterol-ester-13-docose + 0.0004 cholesterol-ester-13-eicose + 0.0004 cholesterol-ester-13-octade + 0.0004 cholesterol-ester-15-tetra + 0.0278 cholesterol-ester-4,7,10,13,16,19-doco + 0.0038 cholesterol-ester-4,7,10,13,16-docosa + 0.0116 cholesterol-ester-5,8,11,14,17-eico + 0.0004 cholesterol-ester-5,8,11-eico + 0.0004 cholesterol-ester-5-tetra + 0.0004 cholesterol-ester-6,9,12,15,18,21-tetra + 0.0004 cholesterol-ester-6,9,12,15,18-tetraco + 0.0025 cholesterol-ester-6,9,12,15-octa + 0.0004 cholesterol-ester-6,9-octa + 0.0059 cholesterol-ester-7,10,13,16,19-docosa + 0.0014 cholesterol-ester-7,10,13,16-docosa + 0.0004 cholesterol-ester-7-hexa + 0.0004 cholesterol-ester-7-octade + 0.0004 cholesterol-ester-7-tetrade + 0.0115 cholesterol-ester-8,11,14,17-eico + 0.0004 cholesterol-ester-8,11-eico + 0.0004 cholesterol-ester-9,12,15,18,21-tetra + 0.0004 cholesterol-ester-9,12,15,18-tetraco + 0.0004 cholesterol-ester-9-eicose + 0.0004 cholesterol-ester-9-heptade + 0.0004 cholesterol-ester-9-octa + 0.0004 cholesterol-ester-9-tetrade + 0.1083 cholesterol-ester-arach + 0.025 cholesterol-ester-cis-vac + 0.0215 cholesterol-ester-dihomo-gamma + 0.0004 cholesterol-ester-docosa + 0.0004 cholesterol-ester-eico + 0.0029 cholesterol-ester-gamma-lin + 0.0004 cholesterol-ester-heneico + 0.0004 cholesterol-ester-hepta + 0.0004 cholesterol-ester-hexacosa + 0.0004 cholesterol-ester-hexecose + 0.0004 cholesterol-ester-laur + 0.1915 cholesterol-ester-lin + 0.0084 cholesterol-ester-linolen + 0.0133 cholesterol-ester-myrist + 0.0004 cholesterol-ester-nanode + 0.1545 cholesterol-ester-ol + 0.222 cholesterol-ester-palm + 0.0219 cholesterol-ester-palmn + 0.0004 cholesterol-ester-penta + 0.1498 cholesterol-ester-stea + 0.0004 cholesterol-ester-tetraco + 0.0004 cholesterol-ester-trico + 0.0004 cholesterol-ester-tridec  (endoplasmic reticulum)

48. HMR_0031
   0.19 1,2-diacylglycerol-LD-TAG pool + 0.0014 1-acyl-PE pool + 0.0024 1-radyl-2-acyl-sn-glycero-3-phosphocholine + 0.0006 2-lysolecithin pool + 0.005 cholesterol + 0.34 cholesterol-ester pool + 0.0008 O-1-alk-1-enyl-2-acyl-sn-glycero-3-phosphoethanolamine + 0.0092 PC-LD pool + 0.0034 PE-LD pool + 0.0016 PI pool + 0.0002 PS-LD pool + 0.0004 SM pool + 0.44 TAG-LD pool + 0.005 fatty acid pool → lipid droplet  (cytosol)
   Genes: PLIN3 or FITM1 or PLIN2 or PLIN1 or PLIN4 or BSCL2 or CIDEA or FITM2

49. HMR_0032
   lipid droplet → 0.19 1,2-diacylglycerol-LD-TAG pool + 0.0014 1-acyl-PE pool + 0.0024 1-radyl-2-acyl-sn-glycero-3-phosphocholine + 0.0006 2-lysolecithin pool + 0.005 cholesterol + 0.34 cholesterol-ester pool + 0.0008 O-1-alk-1-enyl-2-acyl-sn-glycero-3-phosphoethanolamine + 0.0092 PC-LD pool + 0.0034 PE-LD pool + 0.0016 PI pool + 0.0002 PS-LD pool + 0.0004 SM pool + 0.44 TAG-LD pool + 0.005 fatty acid pool  (cytosol)
   Genes: PRKACA or PRKACB or PRKACG or FABP4 or PPP1CA or PPP1CC or PPP1CB

Subsystem: Pool reactions